octanoyl-[acyl-carrier protein] biosynthesis (mitochondria, yeast) in an organism or community that the file does not name
Subsystem of bin_126 (David-Lee86/min-com-choc), a genome-scale metabolic model of an organism or community that the file does not name. It holds 12 reactions and 7 genes.

- an acetyl-[acp] + a malonyl-[acp] + H+ => a soluble [acyl-carrier protein] + an acetoacetyl-[acp] + CO2 in the cytosol. Acyl-[acyl-carrier-protein]:malonyl-[acyl-carrier-protein], encoded by (bin_126_contig2_1287024_1287335_-) or (bin_126_contig2_1287314_1288081_-).
- an acetoacetyl-[acp] + NADPH + H+ => a (3R)-3-hydroxybutanoyl-[acp] + NADP+ in the cytosol. acetoacetyl-[acyl-carrier protein] reductase, encoded by (bin_126_contig2_444164_444895_-) or (bin_126_contig2_1288941_1289684_-) or (bin_126_contig5_33611_34123_-).
- a (3R)-3-hydroxybutanoyl-[acp] => H2O + a (2E)-but-2-enoyl-[acp] in the cytosol. (3R)-3-hydroxybutanoyl-[acyl-carrier-protein] hydratase, encoded by bin_126_contig2_772227_772703_+.
- a (2E)-but-2-enoyl-[acp] + NADPH + H+ => a butanoyl-[acp] + NADP+ in the cytosol. crotonyl-[acyl-carrier protein] reductase (NADP), encoded by bin_126_contig2_1266018_1266815_+.
- a butanoyl-[acp] + a malonyl-[acp] + H+ => a 3-oxohexanoyl-[acp] + CO2 + a soluble [acyl-carrier protein] in the cytosol. 3-oxo-hexanoyl-[acyl-carrier protein] synthase, encoded by (bin_126_contig2_1287024_1287335_-) or (bin_126_contig2_1287314_1288081_-).
- a 3-oxohexanoyl-[acp] + NADPH + H+ => a (3R)-3-hydroxyhexanoyl-[acp] + NADP+ in the cytosol. 3-hydroxyhexanoyl-[acyl-carrier protein] reductase, encoded by (bin_126_contig2_444164_444895_-) or (bin_126_contig2_1288941_1289684_-) or (bin_126_contig5_33611_34123_-).
- a (3R)-3-hydroxyhexanoyl-[acp] => a (2E)-hex-2-enoyl-[acp] + H2O in the cytosol. (3R)-3-Hydroxybutanoyl-[acyl-carrier-protein] hydro-lyase, encoded by bin_126_contig2_772227_772703_+.
- a (2E)-hex-2-enoyl-[acp] + NADPH + H+ => a hexanoyl-[acp] + NADP+ in the cytosol. trans hex-2-enoyl-[acp] reductase, encoded by bin_126_contig2_1266018_1266815_+.
- a hexanoyl-[acp] + a malonyl-[acp] + H+ => a 3-oxooctanoyl-[acp] + CO2 + a soluble [acyl-carrier protein] in the cytosol. 3-oxo-octanoyl-[acyl-carrier protein] synthase, encoded by (bin_126_contig2_1287024_1287335_-) or (bin_126_contig2_1287314_1288081_-).
- a 3-oxooctanoyl-[acp] + NADPH + H+ => a (3R)-3-hydroxyoctanoyl-[acp] + NADP+ in the cytosol. 3-oxo-octanoyl-[acyl-carrier protein] reductase, encoded by (bin_126_contig2_444164_444895_-) or (bin_126_contig2_1288941_1289684_-) or (bin_126_contig5_33611_34123_-).
- a (3R)-3-hydroxyoctanoyl-[acp] => a (2E)-oct-2-enoyl-[acp] + H2O in the cytosol. (3R)-3-hydroxyoctanoyl-[acyl-carrier protein] hydro-lyase (oct-2-enoyl-[acyl-carrier protein]-forming), encoded by bin_126_contig2_772227_772703_+.
- a (2E)-oct-2-enoyl-[acp] + NADPH + H+ => an octanoyl-[acp] + NADP+ in the cytosol. trans oct-2-enoyl-[acyl-carrier protein] reductase, encoded by bin_126_contig2_1266018_1266815_+.